One subsystem of Synechocystis sp. PCC 6803_GCF_001318385.1.seed (wupeng1998/PEAR), a genome-scale metabolic model of Synechocystis sp. PCC 6803: 5 reactions and 4 genes.
The model file names no subsystems; reactions are grouped by the subsystem or pathway that their identifiers have in BiGG, VMH, KEGG or MetaCyc, so a group may be only a fragment of its pathway.

- 1-deoxy-D-xylulose5-phosphate + 3-Amino-2-oxopropyl phosphate -> 2 H2O + Phosphate + H+ + Pyridoxine phosphate in the cytosol. pyridoxine 5'-phosphate synthase (EC 2.6.99.2), encoded by WP_010871421.1.
- O2 + Pyridoxine phosphate -> Pyridoxal phosphate + H2O2 in the cytosol. Pyridoxine 5-phosphate:oxygen oxidoreductase (deaminating) (EC 1.4.3.5), encoded by WP_014407112.1.
- H2O + O2 + Pyridoxamine phosphate -> NH3 + Pyridoxal phosphate + H2O2 in the cytosol. Pyridoxamine-5'-phosphate:oxygen oxidoreductase (deaminating) (EC 1.4.3.5), encoded by WP_014407112.1.
- NAD + 4-(Phosphonooxy)-threonine <-> NADH + H+ + 2-Amino-3-oxo-4-phosphonooxybutyrate in the cytosol. NAD-dependent threonine 4-phosphate dehydrogenase (EC 1.1.1.262), encoded by WP_010873986.1.
- H2O + 4-(Phosphonooxy)-threonine -> Phosphate + 4-Hydroxy-L-threonine in the cytosol. O-Phospho-4-hydroxy-L-threonine phospho-lyase (adding water) (EC 4.2.3.1), encoded by WP_010872904.1.

Subsystem: Vitamin B6 metabolism